modelSCE_COL (edkerk/pcSecYeastSpecies): Reactions with no subsystem (part 85 of 122)
Organism: Saccharomyces cerevisiae S288C
21256 reactions and 874 genes.

reaction | equation | compartment | EC | gene rule | PMID
r_YDR248C_peptide_translation | 778 H2O + 389 ATP + 389 GTP + 11 Ala-tRNA(Ala) + 7 Arg-tRNA(Arg) + 4 Asn-tRNA(Asn) + 17 Asp-tRNA(Asp) + 3 Cys-tRNA(Cys) + 3 Gln-tRNA(Gln) + 15 Glu-tRNA(Glu) + 8 Gly-tRNA(Gly) + 7 His-tRNA(His) + 15 Ile-tRNA(Ile) + 16 Leu-tRNA(Leu) + 24 Lys-tRNA(Lys) + 7 Met-tRNA(Met) + 10 Phe-tRNA(Phe) + 7 Pro-tRNA(Pro) + 10 Ser-tRNA(Ser) + 12 Thr-tRNA(Thr) + 2 Trp-tRNA(Trp) + 4 Tyr-tRNA(Tyr) + 12 Val-tRNA(Val) -> 778 H+ + 778 phosphate + 389 ADP + 389 GDP + 11 tRNA(Ala) + 7 tRNA(Arg) + 4 tRNA(Asn) + 17 tRNA(Asp) + 3 tRNA(Cys) + 3 tRNA(Gln) + 15 tRNA(Glu) + 8 tRNA(Gly) + 7 tRNA(His) + 15 tRNA(Ile) + 16 tRNA(Leu) + 24 tRNA(Lys) + 7 tRNA(Met) + 10 tRNA(Phe) + 7 tRNA(Pro) + 10 tRNA(Ser) + 12 tRNA(Thr) + 2 tRNA(Trp) + 4 tRNA(Tyr) + 12 tRNA(Val) + YDR248C_peptide | cytoplasm | - | - | -
r_YDR256C_peptide_translation | 2066 H2O + 1033 ATP + 1033 GTP + 35 Ala-tRNA(Ala) + 26 Arg-tRNA(Arg) + 37 Asn-tRNA(Asn) + 31 Asp-tRNA(Asp) + 5 Cys-tRNA(Cys) + 33 Gln-tRNA(Gln) + 23 Glu-tRNA(Glu) + 34 Gly-tRNA(Gly) + 17 His-tRNA(His) + 27 Ile-tRNA(Ile) + 27 Leu-tRNA(Leu) + 27 Lys-tRNA(Lys) + 9 Met-tRNA(Met) + 30 Phe-tRNA(Phe) + 33 Pro-tRNA(Pro) + 29 Ser-tRNA(Ser) + 30 Thr-tRNA(Thr) + 8 Trp-tRNA(Trp) + 23 Tyr-tRNA(Tyr) + 32 Val-tRNA(Val) -> 2066 H+ + 2066 phosphate + 1033 ADP + 1033 GDP + 35 tRNA(Ala) + 26 tRNA(Arg) + 37 tRNA(Asn) + 31 tRNA(Asp) + 5 tRNA(Cys) + 33 tRNA(Gln) + 23 tRNA(Glu) + 34 tRNA(Gly) + 17 tRNA(His) + 27 tRNA(Ile) + 27 tRNA(Leu) + 27 tRNA(Lys) + 9 tRNA(Met) + 30 tRNA(Phe) + 33 tRNA(Pro) + 29 tRNA(Ser) + 30 tRNA(Thr) + 8 tRNA(Trp) + 23 tRNA(Tyr) + 32 tRNA(Val) + YDR256C_peptide | cytoplasm | - | - | -
r_YDR261C_peptide_translation | 2254 H2O + 1127 ATP + 1127 GTP + 35 Ala-tRNA(Ala) + 12 Arg-tRNA(Arg) + 43 Asn-tRNA(Asn) + 33 Asp-tRNA(Asp) + 6 Cys-tRNA(Cys) + 23 Gln-tRNA(Gln) + 27 Glu-tRNA(Glu) + 33 Gly-tRNA(Gly) + 11 His-tRNA(His) + 35 Ile-tRNA(Ile) + 57 Leu-tRNA(Leu) + 32 Lys-tRNA(Lys) + 5 Met-tRNA(Met) + 29 Phe-tRNA(Phe) + 16 Pro-tRNA(Pro) + 48 Ser-tRNA(Ser) + 50 Thr-tRNA(Thr) + 17 Trp-tRNA(Trp) + 26 Tyr-tRNA(Tyr) + 25 Val-tRNA(Val) -> 2254 H+ + 2254 phosphate + 1127 ADP + 1127 GDP + 35 tRNA(Ala) + 12 tRNA(Arg) + 43 tRNA(Asn) + 33 tRNA(Asp) + 6 tRNA(Cys) + 23 tRNA(Gln) + 27 tRNA(Glu) + 33 tRNA(Gly) + 11 tRNA(His) + 35 tRNA(Ile) + 57 tRNA(Leu) + 32 tRNA(Lys) + 5 tRNA(Met) + 29 tRNA(Phe) + 16 tRNA(Pro) + 48 tRNA(Ser) + 50 tRNA(Thr) + 17 tRNA(Trp) + 26 tRNA(Tyr) + 25 tRNA(Val) + YDR261C_peptide | cytoplasm | - | - | -
r_YDR268W_peptide_translation | 1522 H2O + 761 ATP + 761 GTP + 23 Ala-tRNA(Ala) + 17 Arg-tRNA(Arg) + 18 Asn-tRNA(Asn) + 22 Asp-tRNA(Asp) + 2 Cys-tRNA(Cys) + 15 Gln-tRNA(Gln) + 22 Glu-tRNA(Glu) + 17 Gly-tRNA(Gly) + 12 His-tRNA(His) + 23 Ile-tRNA(Ile) + 35 Leu-tRNA(Leu) + 35 Lys-tRNA(Lys) + 11 Met-tRNA(Met) + 16 Phe-tRNA(Phe) + 17 Pro-tRNA(Pro) + 33 Ser-tRNA(Ser) + 17 Thr-tRNA(Thr) + 4 Trp-tRNA(Trp) + 12 Tyr-tRNA(Tyr) + 29 Val-tRNA(Val) -> 1522 H+ + 1522 phosphate + 761 ADP + 761 GDP + 23 tRNA(Ala) + 17 tRNA(Arg) + 18 tRNA(Asn) + 22 tRNA(Asp) + 2 tRNA(Cys) + 15 tRNA(Gln) + 22 tRNA(Glu) + 17 tRNA(Gly) + 12 tRNA(His) + 23 tRNA(Ile) + 35 tRNA(Leu) + 35 tRNA(Lys) + 11 tRNA(Met) + 16 tRNA(Phe) + 17 tRNA(Pro) + 33 tRNA(Ser) + 17 tRNA(Thr) + 4 tRNA(Trp) + 12 tRNA(Tyr) + 29 tRNA(Val) + YDR268W_peptide | cytoplasm | - | - | -
r_YDR270W_peptide_translation | 4022 H2O + 2011 ATP + 2011 GTP + 63 Ala-tRNA(Ala) + 25 Arg-tRNA(Arg) + 50 Asn-tRNA(Asn) + 51 Asp-tRNA(Asp) + 28 Cys-tRNA(Cys) + 22 Gln-tRNA(Gln) + 62 Glu-tRNA(Glu) + 69 Gly-tRNA(Gly) + 12 His-tRNA(His) + 96 Ile-tRNA(Ile) + 90 Leu-tRNA(Leu) + 60 Lys-tRNA(Lys) + 27 Met-tRNA(Met) + 45 Phe-tRNA(Phe) + 29 Pro-tRNA(Pro) + 82 Ser-tRNA(Ser) + 76 Thr-tRNA(Thr) + 9 Trp-tRNA(Trp) + 26 Tyr-tRNA(Tyr) + 83 Val-tRNA(Val) -> 4022 H+ + 4022 phosphate + 2011 ADP + 2011 GDP + 63 tRNA(Ala) + 25 tRNA(Arg) + 50 tRNA(Asn) + 51 tRNA(Asp) + 28 tRNA(Cys) + 22 tRNA(Gln) + 62 tRNA(Glu) + 69 tRNA(Gly) + 12 tRNA(His) + 96 tRNA(Ile) + 90 tRNA(Leu) + 60 tRNA(Lys) + 27 tRNA(Met) + 45 tRNA(Phe) + 29 tRNA(Pro) + 82 tRNA(Ser) + 76 tRNA(Thr) + 9 tRNA(Trp) + 26 tRNA(Tyr) + 83 tRNA(Val) + YDR270W_peptide | cytoplasm | - | - | -
r_YDR272W_peptide_translation | 1102 H2O + 551 ATP + 551 GTP + 12 Ala-tRNA(Ala) + 13 Arg-tRNA(Arg) + 15 Asn-tRNA(Asn) + 20 Asp-tRNA(Asp) + 8 Cys-tRNA(Cys) + 6 Gln-tRNA(Gln) + 24 Glu-tRNA(Glu) + 16 Gly-tRNA(Gly) + 8 His-tRNA(His) + 16 Ile-tRNA(Ile) + 19 Leu-tRNA(Leu) + 25 Lys-tRNA(Lys) + 8 Met-tRNA(Met) + 9 Phe-tRNA(Phe) + 13 Pro-tRNA(Pro) + 14 Ser-tRNA(Ser) + 19 Thr-tRNA(Thr) + 4 Trp-tRNA(Trp) + 9 Tyr-tRNA(Tyr) + 17 Val-tRNA(Val) -> 1102 H+ + 1102 phosphate + 551 ADP + 551 GDP + 12 tRNA(Ala) + 13 tRNA(Arg) + 15 tRNA(Asn) + 20 tRNA(Asp) + 8 tRNA(Cys) + 6 tRNA(Gln) + 24 tRNA(Glu) + 16 tRNA(Gly) + 8 tRNA(His) + 16 tRNA(Ile) + 19 tRNA(Leu) + 25 tRNA(Lys) + 8 tRNA(Met) + 9 tRNA(Phe) + 13 tRNA(Pro) + 14 tRNA(Ser) + 19 tRNA(Thr) + 4 tRNA(Trp) + 9 tRNA(Tyr) + 17 tRNA(Val) + YDR272W_peptide | cytoplasm | - | - | -
r_YDR284C_peptide_translation | 1162 H2O + 581 ATP + 581 GTP + 12 Ala-tRNA(Ala) + 17 Arg-tRNA(Arg) + 10 Asn-tRNA(Asn) + 17 Asp-tRNA(Asp) + 3 Cys-tRNA(Cys) + 7 Gln-tRNA(Gln) + 12 Glu-tRNA(Glu) + 14 Gly-tRNA(Gly) + 9 His-tRNA(His) + 21 Ile-tRNA(Ile) + 42 Leu-tRNA(Leu) + 7 Lys-tRNA(Lys) + 10 Met-tRNA(Met) + 23 Phe-tRNA(Phe) + 19 Pro-tRNA(Pro) + 18 Ser-tRNA(Ser) + 18 Thr-tRNA(Thr) + 5 Trp-tRNA(Trp) + 12 Tyr-tRNA(Tyr) + 14 Val-tRNA(Val) -> 1162 H+ + 1162 phosphate + 581 ADP + 581 GDP + 12 tRNA(Ala) + 17 tRNA(Arg) + 10 tRNA(Asn) + 17 tRNA(Asp) + 3 tRNA(Cys) + 7 tRNA(Gln) + 12 tRNA(Glu) + 14 tRNA(Gly) + 9 tRNA(His) + 21 tRNA(Ile) + 42 tRNA(Leu) + 7 tRNA(Lys) + 10 tRNA(Met) + 23 tRNA(Phe) + 19 tRNA(Pro) + 18 tRNA(Ser) + 18 tRNA(Thr) + 5 tRNA(Trp) + 12 tRNA(Tyr) + 14 tRNA(Val) + YDR284C_peptide | cytoplasm | - | - | -
r_YDR287W_peptide_translation | 1174 H2O + 587 ATP + 587 GTP + 20 Ala-tRNA(Ala) + 9 Arg-tRNA(Arg) + 16 Asn-tRNA(Asn) + 11 Asp-tRNA(Asp) + 9 Cys-tRNA(Cys) + 7 Gln-tRNA(Gln) + 23 Glu-tRNA(Glu) + 32 Gly-tRNA(Gly) + 6 His-tRNA(His) + 18 Ile-tRNA(Ile) + 24 Leu-tRNA(Leu) + 18 Lys-tRNA(Lys) + 8 Met-tRNA(Met) + 14 Phe-tRNA(Phe) + 10 Pro-tRNA(Pro) + 19 Ser-tRNA(Ser) + 14 Thr-tRNA(Thr) + 6 Trp-tRNA(Trp) + 10 Tyr-tRNA(Tyr) + 19 Val-tRNA(Val) -> 1174 H+ + 1174 phosphate + 587 ADP + 587 GDP + 20 tRNA(Ala) + 9 tRNA(Arg) + 16 tRNA(Asn) + 11 tRNA(Asp) + 9 tRNA(Cys) + 7 tRNA(Gln) + 23 tRNA(Glu) + 32 tRNA(Gly) + 6 tRNA(His) + 18 tRNA(Ile) + 24 tRNA(Leu) + 18 tRNA(Lys) + 8 tRNA(Met) + 14 tRNA(Phe) + 10 tRNA(Pro) + 19 tRNA(Ser) + 14 tRNA(Thr) + 6 tRNA(Trp) + 10 tRNA(Tyr) + 19 tRNA(Val) + YDR287W_peptide | cytoplasm | - | - | -
r_YDR294C_peptide_translation | 2362 H2O + 1181 ATP + 1181 GTP + 37 Ala-tRNA(Ala) + 21 Arg-tRNA(Arg) + 26 Asn-tRNA(Asn) + 29 Asp-tRNA(Asp) + 9 Cys-tRNA(Cys) + 15 Gln-tRNA(Gln) + 29 Glu-tRNA(Glu) + 47 Gly-tRNA(Gly) + 19 His-tRNA(His) + 37 Ile-tRNA(Ile) + 59 Leu-tRNA(Leu) + 40 Lys-tRNA(Lys) + 19 Met-tRNA(Met) + 24 Phe-tRNA(Phe) + 29 Pro-tRNA(Pro) + 43 Ser-tRNA(Ser) + 31 Thr-tRNA(Thr) + 7 Trp-tRNA(Trp) + 27 Tyr-tRNA(Tyr) + 42 Val-tRNA(Val) -> 2362 H+ + 2362 phosphate + 1181 ADP + 1181 GDP + 37 tRNA(Ala) + 21 tRNA(Arg) + 26 tRNA(Asn) + 29 tRNA(Asp) + 9 tRNA(Cys) + 15 tRNA(Gln) + 29 tRNA(Glu) + 47 tRNA(Gly) + 19 tRNA(His) + 37 tRNA(Ile) + 59 tRNA(Leu) + 40 tRNA(Lys) + 19 tRNA(Met) + 24 tRNA(Phe) + 29 tRNA(Pro) + 43 tRNA(Ser) + 31 tRNA(Thr) + 7 tRNA(Trp) + 27 tRNA(Tyr) + 42 tRNA(Val) + YDR294C_peptide | cytoplasm | - | - | -
r_YDR297W_peptide_translation | 1402 H2O + 701 ATP + 701 GTP + 30 Ala-tRNA(Ala) + 11 Arg-tRNA(Arg) + 16 Asn-tRNA(Asn) + 12 Asp-tRNA(Asp) + Cys-tRNA(Cys) + 12 Gln-tRNA(Gln) + 22 Glu-tRNA(Glu) + 17 Gly-tRNA(Gly) + 18 His-tRNA(His) + 20 Ile-tRNA(Ile) + 34 Leu-tRNA(Leu) + 25 Lys-tRNA(Lys) + 15 Met-tRNA(Met) + 31 Phe-tRNA(Phe) + 15 Pro-tRNA(Pro) + 10 Ser-tRNA(Ser) + 20 Thr-tRNA(Thr) + 6 Trp-tRNA(Trp) + 17 Tyr-tRNA(Tyr) + 18 Val-tRNA(Val) -> 1402 H+ + 1402 phosphate + 701 ADP + 701 GDP + 30 tRNA(Ala) + 11 tRNA(Arg) + 16 tRNA(Asn) + 12 tRNA(Asp) + tRNA(Cys) + 12 tRNA(Gln) + 22 tRNA(Glu) + 17 tRNA(Gly) + 18 tRNA(His) + 20 tRNA(Ile) + 34 tRNA(Leu) + 25 tRNA(Lys) + 15 tRNA(Met) + 31 tRNA(Phe) + 15 tRNA(Pro) + 10 tRNA(Ser) + 20 tRNA(Thr) + 6 tRNA(Trp) + 17 tRNA(Tyr) + 18 tRNA(Val) + YDR297W_peptide | cytoplasm | - | - | -
r_YDR298C_peptide_translation | 854 H2O + 427 ATP + 427 GTP + 21 Ala-tRNA(Ala) + 7 Arg-tRNA(Arg) + 13 Asn-tRNA(Asn) + 10 Asp-tRNA(Asp) + Cys-tRNA(Cys) + 5 Gln-tRNA(Gln) + 11 Glu-tRNA(Glu) + 13 Gly-tRNA(Gly) + 3 His-tRNA(His) + 10 Ile-tRNA(Ile) + 28 Leu-tRNA(Leu) + 23 Lys-tRNA(Lys) + 2 Met-tRNA(Met) + 8 Phe-tRNA(Phe) + 8 Pro-tRNA(Pro) + 20 Ser-tRNA(Ser) + 9 Thr-tRNA(Thr) + 3 Tyr-tRNA(Tyr) + 18 Val-tRNA(Val) -> 854 H+ + 854 phosphate + 427 ADP + 427 GDP + 21 tRNA(Ala) + 7 tRNA(Arg) + 13 tRNA(Asn) + 10 tRNA(Asp) + tRNA(Cys) + 5 tRNA(Gln) + 11 tRNA(Glu) + 13 tRNA(Gly) + 3 tRNA(His) + 10 tRNA(Ile) + 28 tRNA(Leu) + 23 tRNA(Lys) + 2 tRNA(Met) + 8 tRNA(Phe) + 8 tRNA(Pro) + 20 tRNA(Ser) + 9 tRNA(Thr) + 3 tRNA(Tyr) + 18 tRNA(Val) + YDR298C_peptide | cytoplasm | - | - | -
r_YDR300C_peptide_translation | 1718 H2O + 859 ATP + 859 GTP + 31 Ala-tRNA(Ala) + 18 Arg-tRNA(Arg) + 25 Asn-tRNA(Asn) + 31 Asp-tRNA(Asp) + 3 Cys-tRNA(Cys) + 14 Gln-tRNA(Gln) + 23 Glu-tRNA(Glu) + 32 Gly-tRNA(Gly) + 11 His-tRNA(His) + 30 Ile-tRNA(Ile) + 49 Leu-tRNA(Leu) + 32 Lys-tRNA(Lys) + 11 Met-tRNA(Met) + 10 Phe-tRNA(Phe) + 16 Pro-tRNA(Pro) + 21 Ser-tRNA(Ser) + 28 Thr-tRNA(Thr) + 3 Trp-tRNA(Trp) + 10 Tyr-tRNA(Tyr) + 31 Val-tRNA(Val) -> 1718 H+ + 1718 phosphate + 859 ADP + 859 GDP + 31 tRNA(Ala) + 18 tRNA(Arg) + 25 tRNA(Asn) + 31 tRNA(Asp) + 3 tRNA(Cys) + 14 tRNA(Gln) + 23 tRNA(Glu) + 32 tRNA(Gly) + 11 tRNA(His) + 30 tRNA(Ile) + 49 tRNA(Leu) + 32 tRNA(Lys) + 11 tRNA(Met) + 10 tRNA(Phe) + 16 tRNA(Pro) + 21 tRNA(Ser) + 28 tRNA(Thr) + 3 tRNA(Trp) + 10 tRNA(Tyr) + 31 tRNA(Val) + YDR300C_peptide | cytoplasm | - | - | -
r_YDR302W_peptide_translation | 882 H2O + 441 ATP + 441 GTP + 9 Ala-tRNA(Ala) + 6 Arg-tRNA(Arg) + 9 Asn-tRNA(Asn) + 9 Asp-tRNA(Asp) + 4 Cys-tRNA(Cys) + 4 Gln-tRNA(Gln) + 2 Glu-tRNA(Glu) + 11 Gly-tRNA(Gly) + 4 His-tRNA(His) + 15 Ile-tRNA(Ile) + 28 Leu-tRNA(Leu) + 15 Lys-tRNA(Lys) + 5 Met-tRNA(Met) + 15 Phe-tRNA(Phe) + 12 Pro-tRNA(Pro) + 10 Ser-tRNA(Ser) + 18 Thr-tRNA(Thr) + 7 Trp-tRNA(Trp) + 14 Tyr-tRNA(Tyr) + 23 Val-tRNA(Val) -> 882 H+ + 882 phosphate + 441 ADP + 441 GDP + 9 tRNA(Ala) + 6 tRNA(Arg) + 9 tRNA(Asn) + 9 tRNA(Asp) + 4 tRNA(Cys) + 4 tRNA(Gln) + 2 tRNA(Glu) + 11 tRNA(Gly) + 4 tRNA(His) + 15 tRNA(Ile) + 28 tRNA(Leu) + 15 tRNA(Lys) + 5 tRNA(Met) + 15 tRNA(Phe) + 12 tRNA(Pro) + 10 tRNA(Ser) + 18 tRNA(Thr) + 7 tRNA(Trp) + 14 tRNA(Tyr) + 23 tRNA(Val) + YDR302W_peptide | cytoplasm | - | - | -
r_YDR305C_peptide_translation | 874 H2O + 437 ATP + 437 GTP + 9 Ala-tRNA(Ala) + 10 Arg-tRNA(Arg) + 10 Asn-tRNA(Asn) + 15 Asp-tRNA(Asp) + 12 Gln-tRNA(Gln) + 10 Glu-tRNA(Glu) + 13 Gly-tRNA(Gly) + 6 His-tRNA(His) + 12 Ile-tRNA(Ile) + 23 Leu-tRNA(Leu) + 19 Lys-tRNA(Lys) + 5 Met-tRNA(Met) + 6 Phe-tRNA(Phe) + 12 Pro-tRNA(Pro) + 14 Ser-tRNA(Ser) + 14 Thr-tRNA(Thr) + 4 Trp-tRNA(Trp) + 9 Tyr-tRNA(Tyr) + 15 Val-tRNA(Val) -> 874 H+ + 874 phosphate + 437 ADP + 437 GDP + 9 tRNA(Ala) + 10 tRNA(Arg) + 10 tRNA(Asn) + 15 tRNA(Asp) + 12 tRNA(Gln) + 10 tRNA(Glu) + 13 tRNA(Gly) + 6 tRNA(His) + 12 tRNA(Ile) + 23 tRNA(Leu) + 19 tRNA(Lys) + 5 tRNA(Met) + 6 tRNA(Phe) + 12 tRNA(Pro) + 14 tRNA(Ser) + 14 tRNA(Thr) + 4 tRNA(Trp) + 9 tRNA(Tyr) + 15 tRNA(Val) + YDR305C_peptide | cytoplasm | - | - | -
r_YDR315C_peptide_translation | 1130 H2O + 565 ATP + 565 GTP + 7 Ala-tRNA(Ala) + 8 Arg-tRNA(Arg) + 27 Asn-tRNA(Asn) + 20 Asp-tRNA(Asp) + 9 Cys-tRNA(Cys) + 7 Gln-tRNA(Gln) + 10 Glu-tRNA(Glu) + 8 Gly-tRNA(Gly) + 9 His-tRNA(His) + 27 Ile-tRNA(Ile) + 35 Leu-tRNA(Leu) + 24 Lys-tRNA(Lys) + 6 Met-tRNA(Met) + 8 Phe-tRNA(Phe) + 10 Pro-tRNA(Pro) + 15 Ser-tRNA(Ser) + 18 Thr-tRNA(Thr) + 7 Trp-tRNA(Trp) + 15 Tyr-tRNA(Tyr) + 12 Val-tRNA(Val) -> 1130 H+ + 1130 phosphate + 565 ADP + 565 GDP + 7 tRNA(Ala) + 8 tRNA(Arg) + 27 tRNA(Asn) + 20 tRNA(Asp) + 9 tRNA(Cys) + 7 tRNA(Gln) + 10 tRNA(Glu) + 8 tRNA(Gly) + 9 tRNA(His) + 27 tRNA(Ile) + 35 tRNA(Leu) + 24 tRNA(Lys) + 6 tRNA(Met) + 8 tRNA(Phe) + 10 tRNA(Pro) + 15 tRNA(Ser) + 18 tRNA(Thr) + 7 tRNA(Trp) + 15 tRNA(Tyr) + 12 tRNA(Val) + YDR315C_peptide | cytoplasm | - | - | -
r_YDR321W_peptide_translation | 1530 H2O + 765 ATP + 765 GTP + 23 Ala-tRNA(Ala) + 9 Arg-tRNA(Arg) + 20 Asn-tRNA(Asn) + 23 Asp-tRNA(Asp) + 10 Cys-tRNA(Cys) + 15 Gln-tRNA(Gln) + 19 Glu-tRNA(Glu) + 29 Gly-tRNA(Gly) + 7 His-tRNA(His) + 34 Ile-tRNA(Ile) + 30 Leu-tRNA(Leu) + 23 Lys-tRNA(Lys) + 8 Met-tRNA(Met) + 11 Phe-tRNA(Phe) + 20 Pro-tRNA(Pro) + 35 Ser-tRNA(Ser) + 19 Thr-tRNA(Thr) + 17 Tyr-tRNA(Tyr) + 30 Val-tRNA(Val) -> 1530 H+ + 1530 phosphate + 765 ADP + 765 GDP + 23 tRNA(Ala) + 9 tRNA(Arg) + 20 tRNA(Asn) + 23 tRNA(Asp) + 10 tRNA(Cys) + 15 tRNA(Gln) + 19 tRNA(Glu) + 29 tRNA(Gly) + 7 tRNA(His) + 34 tRNA(Ile) + 30 tRNA(Leu) + 23 tRNA(Lys) + 8 tRNA(Met) + 11 tRNA(Phe) + 20 tRNA(Pro) + 35 tRNA(Ser) + 19 tRNA(Thr) + 17 tRNA(Tyr) + 30 tRNA(Val) + YDR321W_peptide | cytoplasm | - | - | -
r_YDR322C_A_peptide_translation | 390 H2O + 195 ATP + 195 GTP + 9 Ala-tRNA(Ala) + 3 Arg-tRNA(Arg) + 7 Asn-tRNA(Asn) + 4 Asp-tRNA(Asp) + Cys-tRNA(Cys) + 2 Gln-tRNA(Gln) + 11 Glu-tRNA(Glu) + 3 Gly-tRNA(Gly) + His-tRNA(His) + 3 Ile-tRNA(Ile) + 11 Leu-tRNA(Leu) + 11 Lys-tRNA(Lys) + 3 Met-tRNA(Met) + 5 Phe-tRNA(Phe) + 4 Pro-tRNA(Pro) + 5 Ser-tRNA(Ser) + 3 Thr-tRNA(Thr) + 3 Tyr-tRNA(Tyr) + 8 Val-tRNA(Val) -> 390 H+ + 390 phosphate + 195 ADP + 195 GDP + 9 tRNA(Ala) + 3 tRNA(Arg) + 7 tRNA(Asn) + 4 tRNA(Asp) + tRNA(Cys) + 2 tRNA(Gln) + 11 tRNA(Glu) + 3 tRNA(Gly) + tRNA(His) + 3 tRNA(Ile) + 11 tRNA(Leu) + 11 tRNA(Lys) + 3 tRNA(Met) + 5 tRNA(Phe) + 4 tRNA(Pro) + 5 tRNA(Ser) + 3 tRNA(Thr) + 3 tRNA(Tyr) + 8 tRNA(Val) + YDR322C_A_peptide | cytoplasm | - | - | -
r_YDR341C_peptide_translation | 2434 H2O + 1217 ATP + 1217 GTP + 43 Ala-tRNA(Ala) + 28 Arg-tRNA(Arg) + 26 Asn-tRNA(Asn) + 34 Asp-tRNA(Asp) + 3 Cys-tRNA(Cys) + 24 Gln-tRNA(Gln) + 50 Glu-tRNA(Glu) + 38 Gly-tRNA(Gly) + 14 His-tRNA(His) + 41 Ile-tRNA(Ile) + 61 Leu-tRNA(Leu) + 51 Lys-tRNA(Lys) + 20 Met-tRNA(Met) + 29 Phe-tRNA(Phe) + 20 Pro-tRNA(Pro) + 31 Ser-tRNA(Ser) + 25 Thr-tRNA(Thr) + 9 Trp-tRNA(Trp) + 24 Tyr-tRNA(Tyr) + 37 Val-tRNA(Val) -> 2434 H+ + 2434 phosphate + 1217 ADP + 1217 GDP + 43 tRNA(Ala) + 28 tRNA(Arg) + 26 tRNA(Asn) + 34 tRNA(Asp) + 3 tRNA(Cys) + 24 tRNA(Gln) + 50 tRNA(Glu) + 38 tRNA(Gly) + 14 tRNA(His) + 41 tRNA(Ile) + 61 tRNA(Leu) + 51 tRNA(Lys) + 20 tRNA(Met) + 29 tRNA(Phe) + 20 tRNA(Pro) + 31 tRNA(Ser) + 25 tRNA(Thr) + 9 tRNA(Trp) + 24 tRNA(Tyr) + 37 tRNA(Val) + YDR341C_peptide | cytoplasm | - | - | -
r_YDR342C_peptide_translation | 2286 H2O + 1143 ATP + 1143 GTP + 45 Ala-tRNA(Ala) + 20 Arg-tRNA(Arg) + 18 Asn-tRNA(Asn) + 15 Asp-tRNA(Asp) + 11 Cys-tRNA(Cys) + 13 Gln-tRNA(Gln) + 29 Glu-tRNA(Glu) + 53 Gly-tRNA(Gly) + 6 His-tRNA(His) + 47 Ile-tRNA(Ile) + 41 Leu-tRNA(Leu) + 26 Lys-tRNA(Lys) + 21 Met-tRNA(Met) + 35 Phe-tRNA(Phe) + 22 Pro-tRNA(Pro) + 44 Ser-tRNA(Ser) + 33 Thr-tRNA(Thr) + 13 Trp-tRNA(Trp) + 25 Tyr-tRNA(Tyr) + 54 Val-tRNA(Val) -> 2286 H+ + 2286 phosphate + 1143 ADP + 1143 GDP + 45 tRNA(Ala) + 20 tRNA(Arg) + 18 tRNA(Asn) + 15 tRNA(Asp) + 11 tRNA(Cys) + 13 tRNA(Gln) + 29 tRNA(Glu) + 53 tRNA(Gly) + 6 tRNA(His) + 47 tRNA(Ile) + 41 tRNA(Leu) + 26 tRNA(Lys) + 21 tRNA(Met) + 35 tRNA(Phe) + 22 tRNA(Pro) + 44 tRNA(Ser) + 33 tRNA(Thr) + 13 tRNA(Trp) + 25 tRNA(Tyr) + 54 tRNA(Val) + YDR342C_peptide | cytoplasm | - | - | -
r_YDR343C_peptide_translation | 2286 H2O + 1143 ATP + 1143 GTP + 46 Ala-tRNA(Ala) + 20 Arg-tRNA(Arg) + 18 Asn-tRNA(Asn) + 15 Asp-tRNA(Asp) + 11 Cys-tRNA(Cys) + 13 Gln-tRNA(Gln) + 29 Glu-tRNA(Glu) + 53 Gly-tRNA(Gly) + 6 His-tRNA(His) + 47 Ile-tRNA(Ile) + 41 Leu-tRNA(Leu) + 26 Lys-tRNA(Lys) + 21 Met-tRNA(Met) + 35 Phe-tRNA(Phe) + 22 Pro-tRNA(Pro) + 44 Ser-tRNA(Ser) + 32 Thr-tRNA(Thr) + 13 Trp-tRNA(Trp) + 25 Tyr-tRNA(Tyr) + 54 Val-tRNA(Val) -> 2286 H+ + 2286 phosphate + 1143 ADP + 1143 GDP + 46 tRNA(Ala) + 20 tRNA(Arg) + 18 tRNA(Asn) + 15 tRNA(Asp) + 11 tRNA(Cys) + 13 tRNA(Gln) + 29 tRNA(Glu) + 53 tRNA(Gly) + 6 tRNA(His) + 47 tRNA(Ile) + 41 tRNA(Leu) + 26 tRNA(Lys) + 21 tRNA(Met) + 35 tRNA(Phe) + 22 tRNA(Pro) + 44 tRNA(Ser) + 32 tRNA(Thr) + 13 tRNA(Trp) + 25 tRNA(Tyr) + 54 tRNA(Val) + YDR343C_peptide | cytoplasm | - | - | -
r_YDR345C_peptide_translation | 2274 H2O + 1137 ATP + 1137 GTP + 42 Ala-tRNA(Ala) + 17 Arg-tRNA(Arg) + 24 Asn-tRNA(Asn) + 19 Asp-tRNA(Asp) + 15 Cys-tRNA(Cys) + 18 Gln-tRNA(Gln) + 22 Glu-tRNA(Glu) + 57 Gly-tRNA(Gly) + 3 His-tRNA(His) + 41 Ile-tRNA(Ile) + 36 Leu-tRNA(Leu) + 24 Lys-tRNA(Lys) + 26 Met-tRNA(Met) + 43 Phe-tRNA(Phe) + 21 Pro-tRNA(Pro) + 41 Ser-tRNA(Ser) + 31 Thr-tRNA(Thr) + 11 Trp-tRNA(Trp) + 28 Tyr-tRNA(Tyr) + 49 Val-tRNA(Val) -> 2274 H+ + 2274 phosphate + 1137 ADP + 1137 GDP + 42 tRNA(Ala) + 17 tRNA(Arg) + 24 tRNA(Asn) + 19 tRNA(Asp) + 15 tRNA(Cys) + 18 tRNA(Gln) + 22 tRNA(Glu) + 57 tRNA(Gly) + 3 tRNA(His) + 41 tRNA(Ile) + 36 tRNA(Leu) + 24 tRNA(Lys) + 26 tRNA(Met) + 43 tRNA(Phe) + 21 tRNA(Pro) + 41 tRNA(Ser) + 31 tRNA(Thr) + 11 tRNA(Trp) + 28 tRNA(Tyr) + 49 tRNA(Val) + YDR345C_peptide | cytoplasm | - | - | -
r_YDR352W_peptide_translation | 1274 H2O + 637 ATP + 637 GTP + 20 Ala-tRNA(Ala) + 13 Arg-tRNA(Arg) + 14 Asn-tRNA(Asn) + 11 Asp-tRNA(Asp) + 6 Cys-tRNA(Cys) + 14 Gln-tRNA(Gln) + 19 Glu-tRNA(Glu) + 23 Gly-tRNA(Gly) + 3 His-tRNA(His) + 23 Ile-tRNA(Ile) + 42 Leu-tRNA(Leu) + 8 Lys-tRNA(Lys) + 4 Met-tRNA(Met) + 17 Phe-tRNA(Phe) + 14 Pro-tRNA(Pro) + 33 Ser-tRNA(Ser) + 22 Thr-tRNA(Thr) + 3 Trp-tRNA(Trp) + 17 Tyr-tRNA(Tyr) + 12 Val-tRNA(Val) -> 1274 H+ + 1274 phosphate + 637 ADP + 637 GDP + 20 tRNA(Ala) + 13 tRNA(Arg) + 14 tRNA(Asn) + 11 tRNA(Asp) + 6 tRNA(Cys) + 14 tRNA(Gln) + 19 tRNA(Glu) + 23 tRNA(Gly) + 3 tRNA(His) + 23 tRNA(Ile) + 42 tRNA(Leu) + 8 tRNA(Lys) + 4 tRNA(Met) + 17 tRNA(Phe) + 14 tRNA(Pro) + 33 tRNA(Ser) + 22 tRNA(Thr) + 3 tRNA(Trp) + 17 tRNA(Tyr) + 12 tRNA(Val) + YDR352W_peptide | cytoplasm | - | - | -
r_YDR353W_peptide_translation | 1282 H2O + 641 ATP + 641 GTP + 36 Ala-tRNA(Ala) + 10 Arg-tRNA(Arg) + 10 Asn-tRNA(Asn) + 15 Asp-tRNA(Asp) + 4 Cys-tRNA(Cys) + 8 Gln-tRNA(Gln) + 24 Glu-tRNA(Glu) + 29 Gly-tRNA(Gly) + 5 His-tRNA(His) + 22 Ile-tRNA(Ile) + 24 Leu-tRNA(Leu) + 24 Lys-tRNA(Lys) + 10 Met-tRNA(Met) + 11 Phe-tRNA(Phe) + 13 Pro-tRNA(Pro) + 19 Ser-tRNA(Ser) + 28 Thr-tRNA(Thr) + 2 Trp-tRNA(Trp) + 9 Tyr-tRNA(Tyr) + 17 Val-tRNA(Val) -> 1282 H+ + 1282 phosphate + 641 ADP + 641 GDP + 36 tRNA(Ala) + 10 tRNA(Arg) + 10 tRNA(Asn) + 15 tRNA(Asp) + 4 tRNA(Cys) + 8 tRNA(Gln) + 24 tRNA(Glu) + 29 tRNA(Gly) + 5 tRNA(His) + 22 tRNA(Ile) + 24 tRNA(Leu) + 24 tRNA(Lys) + 10 tRNA(Met) + 11 tRNA(Phe) + 13 tRNA(Pro) + 19 tRNA(Ser) + 28 tRNA(Thr) + 2 tRNA(Trp) + 9 tRNA(Tyr) + 17 tRNA(Val) + YDR353W_peptide | cytoplasm | - | - | -
r_YDR354W_peptide_translation | 1526 H2O + 763 ATP + 763 GTP + 25 Ala-tRNA(Ala) + 6 Arg-tRNA(Arg) + 14 Asn-tRNA(Asn) + 19 Asp-tRNA(Asp) + 5 Cys-tRNA(Cys) + 7 Gln-tRNA(Gln) + 22 Glu-tRNA(Glu) + 29 Gly-tRNA(Gly) + 17 His-tRNA(His) + 22 Ile-tRNA(Ile) + 49 Leu-tRNA(Leu) + 28 Lys-tRNA(Lys) + 7 Met-tRNA(Met) + 13 Phe-tRNA(Phe) + 19 Pro-tRNA(Pro) + 38 Ser-tRNA(Ser) + 21 Thr-tRNA(Thr) + 4 Trp-tRNA(Trp) + 11 Tyr-tRNA(Tyr) + 25 Val-tRNA(Val) -> 1526 H+ + 1526 phosphate + 763 ADP + 763 GDP + 25 tRNA(Ala) + 6 tRNA(Arg) + 14 tRNA(Asn) + 19 tRNA(Asp) + 5 tRNA(Cys) + 7 tRNA(Gln) + 22 tRNA(Glu) + 29 tRNA(Gly) + 17 tRNA(His) + 22 tRNA(Ile) + 49 tRNA(Leu) + 28 tRNA(Lys) + 7 tRNA(Met) + 13 tRNA(Phe) + 19 tRNA(Pro) + 38 tRNA(Ser) + 21 tRNA(Thr) + 4 tRNA(Trp) + 11 tRNA(Tyr) + 25 tRNA(Val) + YDR354W_peptide | cytoplasm | - | - | -
r_YDR367W_peptide_translation | 890 H2O + 445 ATP + 445 GTP + 9 Ala-tRNA(Ala) + 5 Arg-tRNA(Arg) + 10 Asn-tRNA(Asn) + 8 Asp-tRNA(Asp) + 5 Cys-tRNA(Cys) + 9 Gln-tRNA(Gln) + 8 Glu-tRNA(Glu) + 10 Gly-tRNA(Gly) + 4 His-tRNA(His) + 19 Ile-tRNA(Ile) + 34 Leu-tRNA(Leu) + 13 Lys-tRNA(Lys) + 5 Met-tRNA(Met) + 16 Phe-tRNA(Phe) + 7 Pro-tRNA(Pro) + 17 Ser-tRNA(Ser) + 17 Thr-tRNA(Thr) + 6 Trp-tRNA(Trp) + 10 Tyr-tRNA(Tyr) + 10 Val-tRNA(Val) -> 890 H+ + 890 phosphate + 445 ADP + 445 GDP + 9 tRNA(Ala) + 5 tRNA(Arg) + 10 tRNA(Asn) + 8 tRNA(Asp) + 5 tRNA(Cys) + 9 tRNA(Gln) + 8 tRNA(Glu) + 10 tRNA(Gly) + 4 tRNA(His) + 19 tRNA(Ile) + 34 tRNA(Leu) + 13 tRNA(Lys) + 5 tRNA(Met) + 16 tRNA(Phe) + 7 tRNA(Pro) + 17 tRNA(Ser) + 17 tRNA(Thr) + 6 tRNA(Trp) + 10 tRNA(Tyr) + 10 tRNA(Val) + YDR367W_peptide | cytoplasm | - | - | -
r_YDR368W_peptide_translation | 1254 H2O + 627 ATP + 627 GTP + 22 Ala-tRNA(Ala) + 10 Arg-tRNA(Arg) + 18 Asn-tRNA(Asn) + 16 Asp-tRNA(Asp) + 2 Cys-tRNA(Cys) + 8 Gln-tRNA(Gln) + 21 Glu-tRNA(Glu) + 19 Gly-tRNA(Gly) + 6 His-tRNA(His) + 25 Ile-tRNA(Ile) + 29 Leu-tRNA(Leu) + 26 Lys-tRNA(Lys) + 6 Met-tRNA(Met) + 11 Phe-tRNA(Phe) + 18 Pro-tRNA(Pro) + 19 Ser-tRNA(Ser) + 19 Thr-tRNA(Thr) + 7 Trp-tRNA(Trp) + 7 Tyr-tRNA(Tyr) + 24 Val-tRNA(Val) -> 1254 H+ + 1254 phosphate + 627 ADP + 627 GDP + 22 tRNA(Ala) + 10 tRNA(Arg) + 18 tRNA(Asn) + 16 tRNA(Asp) + 2 tRNA(Cys) + 8 tRNA(Gln) + 21 tRNA(Glu) + 19 tRNA(Gly) + 6 tRNA(His) + 25 tRNA(Ile) + 29 tRNA(Leu) + 26 tRNA(Lys) + 6 tRNA(Met) + 11 tRNA(Phe) + 18 tRNA(Pro) + 19 tRNA(Ser) + 19 tRNA(Thr) + 7 tRNA(Trp) + 7 tRNA(Tyr) + 24 tRNA(Val) + YDR368W_peptide | cytoplasm | - | - | -
r_YDR371W_peptide_translation | 2050 H2O + 1025 ATP + 1025 GTP + 16 Ala-tRNA(Ala) + 18 Arg-tRNA(Arg) + 41 Asn-tRNA(Asn) + 30 Asp-tRNA(Asp) + 5 Cys-tRNA(Cys) + 13 Gln-tRNA(Gln) + 28 Glu-tRNA(Glu) + 35 Gly-tRNA(Gly) + 16 His-tRNA(His) + 40 Ile-tRNA(Ile) + 41 Leu-tRNA(Leu) + 43 Lys-tRNA(Lys) + 12 Met-tRNA(Met) + 33 Phe-tRNA(Phe) + 16 Pro-tRNA(Pro) + 47 Ser-tRNA(Ser) + 18 Thr-tRNA(Thr) + 9 Trp-tRNA(Trp) + 29 Tyr-tRNA(Tyr) + 22 Val-tRNA(Val) -> 2050 H+ + 2050 phosphate + 1025 ADP + 1025 GDP + 16 tRNA(Ala) + 18 tRNA(Arg) + 41 tRNA(Asn) + 30 tRNA(Asp) + 5 tRNA(Cys) + 13 tRNA(Gln) + 28 tRNA(Glu) + 35 tRNA(Gly) + 16 tRNA(His) + 40 tRNA(Ile) + 41 tRNA(Leu) + 43 tRNA(Lys) + 12 tRNA(Met) + 33 tRNA(Phe) + 16 tRNA(Pro) + 47 tRNA(Ser) + 18 tRNA(Thr) + 9 tRNA(Trp) + 29 tRNA(Tyr) + 22 tRNA(Val) + YDR371W_peptide | cytoplasm | - | - | -
r_YDR373W_peptide_translation | 766 H2O + 383 ATP + 383 GTP + 7 Ala-tRNA(Ala) + 7 Arg-tRNA(Arg) + 7 Asn-tRNA(Asn) + 17 Asp-tRNA(Asp) + 2 Cys-tRNA(Cys) + 5 Gln-tRNA(Gln) + 15 Glu-tRNA(Glu) + 12 Gly-tRNA(Gly) + 4 His-tRNA(His) + 11 Ile-tRNA(Ile) + 18 Leu-tRNA(Leu) + 15 Lys-tRNA(Lys) + 8 Met-tRNA(Met) + 16 Phe-tRNA(Phe) + 5 Pro-tRNA(Pro) + 12 Ser-tRNA(Ser) + 13 Thr-tRNA(Thr) + 2 Trp-tRNA(Trp) + 7 Tyr-tRNA(Tyr) + 8 Val-tRNA(Val) -> 766 H+ + 766 phosphate + 383 ADP + 383 GDP + 7 tRNA(Ala) + 7 tRNA(Arg) + 7 tRNA(Asn) + 17 tRNA(Asp) + 2 tRNA(Cys) + 5 tRNA(Gln) + 15 tRNA(Glu) + 12 tRNA(Gly) + 4 tRNA(His) + 11 tRNA(Ile) + 18 tRNA(Leu) + 15 tRNA(Lys) + 8 tRNA(Met) + 16 tRNA(Phe) + 5 tRNA(Pro) + 12 tRNA(Ser) + 13 tRNA(Thr) + 2 tRNA(Trp) + 7 tRNA(Tyr) + 8 tRNA(Val) + YDR373W_peptide | cytoplasm | - | - | -
r_YDR376W_peptide_translation | 1978 H2O + 989 ATP + 989 GTP + 18 Ala-tRNA(Ala) + 26 Arg-tRNA(Arg) + 30 Asn-tRNA(Asn) + 30 Asp-tRNA(Asp) + 5 Cys-tRNA(Cys) + 11 Gln-tRNA(Gln) + 32 Glu-tRNA(Glu) + 34 Gly-tRNA(Gly) + 10 His-tRNA(His) + 35 Ile-tRNA(Ile) + 45 Leu-tRNA(Leu) + 45 Lys-tRNA(Lys) + 7 Met-tRNA(Met) + 27 Phe-tRNA(Phe) + 22 Pro-tRNA(Pro) + 41 Ser-tRNA(Ser) + 23 Thr-tRNA(Thr) + 10 Trp-tRNA(Trp) + 14 Tyr-tRNA(Tyr) + 29 Val-tRNA(Val) -> 1978 H+ + 1978 phosphate + 989 ADP + 989 GDP + 18 tRNA(Ala) + 26 tRNA(Arg) + 30 tRNA(Asn) + 30 tRNA(Asp) + 5 tRNA(Cys) + 11 tRNA(Gln) + 32 tRNA(Glu) + 34 tRNA(Gly) + 10 tRNA(His) + 35 tRNA(Ile) + 45 tRNA(Leu) + 45 tRNA(Lys) + 7 tRNA(Met) + 27 tRNA(Phe) + 22 tRNA(Pro) + 41 tRNA(Ser) + 23 tRNA(Thr) + 10 tRNA(Trp) + 14 tRNA(Tyr) + 29 tRNA(Val) + YDR376W_peptide | cytoplasm | - | - | -
r_YDR377W_peptide_translation | 410 H2O + 205 ATP + 205 GTP + 13 Ala-tRNA(Ala) + 5 Arg-tRNA(Arg) + 5 Asn-tRNA(Asn) + 2 Asp-tRNA(Asp) + Gln-tRNA(Gln) + 3 Glu-tRNA(Glu) + 7 Gly-tRNA(Gly) + 6 His-tRNA(His) + 7 Ile-tRNA(Ile) + 6 Leu-tRNA(Leu) + 10 Lys-tRNA(Lys) + 3 Met-tRNA(Met) + 6 Phe-tRNA(Phe) + 7 Pro-tRNA(Pro) + 7 Ser-tRNA(Ser) + 2 Thr-tRNA(Thr) + Trp-tRNA(Trp) + 6 Tyr-tRNA(Tyr) + 5 Val-tRNA(Val) -> 410 H+ + 410 phosphate + 205 ADP + 205 GDP + 13 tRNA(Ala) + 5 tRNA(Arg) + 5 tRNA(Asn) + 2 tRNA(Asp) + tRNA(Gln) + 3 tRNA(Glu) + 7 tRNA(Gly) + 6 tRNA(His) + 7 tRNA(Ile) + 6 tRNA(Leu) + 10 tRNA(Lys) + 3 tRNA(Met) + 6 tRNA(Phe) + 7 tRNA(Pro) + 7 tRNA(Ser) + 2 tRNA(Thr) + tRNA(Trp) + 6 tRNA(Tyr) + 5 tRNA(Val) + YDR377W_peptide | cytoplasm | - | - | -
r_YDR380W_peptide_translation | 2546 H2O + 1273 ATP + 1273 GTP + 33 Ala-tRNA(Ala) + 21 Arg-tRNA(Arg) + 45 Asn-tRNA(Asn) + 35 Asp-tRNA(Asp) + 12 Cys-tRNA(Cys) + 24 Gln-tRNA(Gln) + 35 Glu-tRNA(Glu) + 42 Gly-tRNA(Gly) + 14 His-tRNA(His) + 47 Ile-tRNA(Ile) + 56 Leu-tRNA(Leu) + 42 Lys-tRNA(Lys) + 15 Met-tRNA(Met) + 30 Phe-tRNA(Phe) + 25 Pro-tRNA(Pro) + 49 Ser-tRNA(Ser) + 31 Thr-tRNA(Thr) + 6 Trp-tRNA(Trp) + 29 Tyr-tRNA(Tyr) + 45 Val-tRNA(Val) -> 2546 H+ + 2546 phosphate + 1273 ADP + 1273 GDP + 33 tRNA(Ala) + 21 tRNA(Arg) + 45 tRNA(Asn) + 35 tRNA(Asp) + 12 tRNA(Cys) + 24 tRNA(Gln) + 35 tRNA(Glu) + 42 tRNA(Gly) + 14 tRNA(His) + 47 tRNA(Ile) + 56 tRNA(Leu) + 42 tRNA(Lys) + 15 tRNA(Met) + 30 tRNA(Phe) + 25 tRNA(Pro) + 49 tRNA(Ser) + 31 tRNA(Thr) + 6 tRNA(Trp) + 29 tRNA(Tyr) + 45 tRNA(Val) + YDR380W_peptide | cytoplasm | - | - | -
r_YDR384C_peptide_translation | 1106 H2O + 553 ATP + 553 GTP + 16 Ala-tRNA(Ala) + 7 Arg-tRNA(Arg) + 16 Asn-tRNA(Asn) + 13 Asp-tRNA(Asp) + 9 Cys-tRNA(Cys) + 6 Gln-tRNA(Gln) + 7 Glu-tRNA(Glu) + 28 Gly-tRNA(Gly) + 2 His-tRNA(His) + 13 Ile-tRNA(Ile) + 38 Leu-tRNA(Leu) + 5 Lys-tRNA(Lys) + 9 Met-tRNA(Met) + 22 Phe-tRNA(Phe) + 10 Pro-tRNA(Pro) + 25 Ser-tRNA(Ser) + 21 Thr-tRNA(Thr) + 5 Trp-tRNA(Trp) + 11 Tyr-tRNA(Tyr) + 13 Val-tRNA(Val) -> 1106 H+ + 1106 phosphate + 553 ADP + 553 GDP + 16 tRNA(Ala) + 7 tRNA(Arg) + 16 tRNA(Asn) + 13 tRNA(Asp) + 9 tRNA(Cys) + 6 tRNA(Gln) + 7 tRNA(Glu) + 28 tRNA(Gly) + 2 tRNA(His) + 13 tRNA(Ile) + 38 tRNA(Leu) + 5 tRNA(Lys) + 9 tRNA(Met) + 22 tRNA(Phe) + 10 tRNA(Pro) + 25 tRNA(Ser) + 21 tRNA(Thr) + 5 tRNA(Trp) + 11 tRNA(Tyr) + 13 tRNA(Val) + YDR384C_peptide | cytoplasm | - | - | -
r_YDR387C_peptide_translation | 2226 H2O + 1113 ATP + 1113 GTP + 40 Ala-tRNA(Ala) + 27 Arg-tRNA(Arg) + 21 Asn-tRNA(Asn) + 20 Asp-tRNA(Asp) + 10 Cys-tRNA(Cys) + 11 Gln-tRNA(Gln) + 18 Glu-tRNA(Glu) + 32 Gly-tRNA(Gly) + 5 His-tRNA(His) + 53 Ile-tRNA(Ile) + 68 Leu-tRNA(Leu) + 15 Lys-tRNA(Lys) + 18 Met-tRNA(Met) + 35 Phe-tRNA(Phe) + 21 Pro-tRNA(Pro) + 59 Ser-tRNA(Ser) + 39 Thr-tRNA(Thr) + 6 Trp-tRNA(Trp) + 23 Tyr-tRNA(Tyr) + 35 Val-tRNA(Val) -> 2226 H+ + 2226 phosphate + 1113 ADP + 1113 GDP + 40 tRNA(Ala) + 27 tRNA(Arg) + 21 tRNA(Asn) + 20 tRNA(Asp) + 10 tRNA(Cys) + 11 tRNA(Gln) + 18 tRNA(Glu) + 32 tRNA(Gly) + 5 tRNA(His) + 53 tRNA(Ile) + 68 tRNA(Leu) + 15 tRNA(Lys) + 18 tRNA(Met) + 35 tRNA(Phe) + 21 tRNA(Pro) + 59 tRNA(Ser) + 39 tRNA(Thr) + 6 tRNA(Trp) + 23 tRNA(Tyr) + 35 tRNA(Val) + YDR387C_peptide | cytoplasm | - | - | -
r_YDR399W_peptide_translation | 890 H2O + 445 ATP + 445 GTP + 16 Ala-tRNA(Ala) + 8 Arg-tRNA(Arg) + 10 Asn-tRNA(Asn) + 16 Asp-tRNA(Asp) + 2 Cys-tRNA(Cys) + 10 Gln-tRNA(Gln) + 18 Glu-tRNA(Glu) + 11 Gly-tRNA(Gly) + 5 His-tRNA(His) + 19 Ile-tRNA(Ile) + 16 Leu-tRNA(Leu) + 20 Lys-tRNA(Lys) + 5 Met-tRNA(Met) + 9 Phe-tRNA(Phe) + 10 Pro-tRNA(Pro) + 10 Ser-tRNA(Ser) + 11 Thr-tRNA(Thr) + 3 Trp-tRNA(Trp) + 8 Tyr-tRNA(Tyr) + 15 Val-tRNA(Val) -> 890 H+ + 890 phosphate + 445 ADP + 445 GDP + 16 tRNA(Ala) + 8 tRNA(Arg) + 10 tRNA(Asn) + 16 tRNA(Asp) + 2 tRNA(Cys) + 10 tRNA(Gln) + 18 tRNA(Glu) + 11 tRNA(Gly) + 5 tRNA(His) + 19 tRNA(Ile) + 16 tRNA(Leu) + 20 tRNA(Lys) + 5 tRNA(Met) + 9 tRNA(Phe) + 10 tRNA(Pro) + 10 tRNA(Ser) + 11 tRNA(Thr) + 3 tRNA(Trp) + 8 tRNA(Tyr) + 15 tRNA(Val) + YDR399W_peptide | cytoplasm | - | - | -
r_YDR400W_peptide_translation | 1366 H2O + 683 ATP + 683 GTP + 26 Ala-tRNA(Ala) + 10 Arg-tRNA(Arg) + 21 Asn-tRNA(Asn) + 24 Asp-tRNA(Asp) + 7 Cys-tRNA(Cys) + 6 Gln-tRNA(Gln) + 18 Glu-tRNA(Glu) + 24 Gly-tRNA(Gly) + 8 His-tRNA(His) + 30 Ile-tRNA(Ile) + 29 Leu-tRNA(Leu) + 21 Lys-tRNA(Lys) + 9 Met-tRNA(Met) + 18 Phe-tRNA(Phe) + 22 Pro-tRNA(Pro) + 18 Ser-tRNA(Ser) + 17 Thr-tRNA(Thr) + 5 Trp-tRNA(Trp) + 14 Tyr-tRNA(Tyr) + 14 Val-tRNA(Val) -> 1366 H+ + 1366 phosphate + 683 ADP + 683 GDP + 26 tRNA(Ala) + 10 tRNA(Arg) + 21 tRNA(Asn) + 24 tRNA(Asp) + 7 tRNA(Cys) + 6 tRNA(Gln) + 18 tRNA(Glu) + 24 tRNA(Gly) + 8 tRNA(His) + 30 tRNA(Ile) + 29 tRNA(Leu) + 21 tRNA(Lys) + 9 tRNA(Met) + 18 tRNA(Phe) + 22 tRNA(Pro) + 18 tRNA(Ser) + 17 tRNA(Thr) + 5 tRNA(Trp) + 14 tRNA(Tyr) + 14 tRNA(Val) + YDR400W_peptide | cytoplasm | - | - | -
r_YDR402C_peptide_translation | 1962 H2O + 981 ATP + 981 GTP + 33 Ala-tRNA(Ala) + 23 Arg-tRNA(Arg) + 30 Asn-tRNA(Asn) + 22 Asp-tRNA(Asp) + 7 Cys-tRNA(Cys) + 14 Gln-tRNA(Gln) + 29 Glu-tRNA(Glu) + 24 Gly-tRNA(Gly) + 9 His-tRNA(His) + 36 Ile-tRNA(Ile) + 58 Leu-tRNA(Leu) + 36 Lys-tRNA(Lys) + 10 Met-tRNA(Met) + 33 Phe-tRNA(Phe) + 27 Pro-tRNA(Pro) + 22 Ser-tRNA(Ser) + 26 Thr-tRNA(Thr) + 8 Trp-tRNA(Trp) + 17 Tyr-tRNA(Tyr) + 26 Val-tRNA(Val) -> 1962 H+ + 1962 phosphate + 981 ADP + 981 GDP + 33 tRNA(Ala) + 23 tRNA(Arg) + 30 tRNA(Asn) + 22 tRNA(Asp) + 7 tRNA(Cys) + 14 tRNA(Gln) + 29 tRNA(Glu) + 24 tRNA(Gly) + 9 tRNA(His) + 36 tRNA(Ile) + 58 tRNA(Leu) + 36 tRNA(Lys) + 10 tRNA(Met) + 33 tRNA(Phe) + 27 tRNA(Pro) + 22 tRNA(Ser) + 26 tRNA(Thr) + 8 tRNA(Trp) + 17 tRNA(Tyr) + 26 tRNA(Val) + YDR402C_peptide | cytoplasm | - | - | -
r_YDR403W_peptide_translation | 2150 H2O + 1075 ATP + 1075 GTP + 21 Ala-tRNA(Ala) + 23 Arg-tRNA(Arg) + 24 Asn-tRNA(Asn) + 40 Asp-tRNA(Asp) + 12 Cys-tRNA(Cys) + 14 Gln-tRNA(Gln) + 35 Glu-tRNA(Glu) + 28 Gly-tRNA(Gly) + 18 His-tRNA(His) + 40 Ile-tRNA(Ile) + 42 Leu-tRNA(Leu) + 43 Lys-tRNA(Lys) + 9 Met-tRNA(Met) + 34 Phe-tRNA(Phe) + 20 Pro-tRNA(Pro) + 51 Ser-tRNA(Ser) + 24 Thr-tRNA(Thr) + 7 Trp-tRNA(Trp) + 19 Tyr-tRNA(Tyr) + 33 Val-tRNA(Val) -> 2150 H+ + 2150 phosphate + 1075 ADP + 1075 GDP + 21 tRNA(Ala) + 23 tRNA(Arg) + 24 tRNA(Asn) + 40 tRNA(Asp) + 12 tRNA(Cys) + 14 tRNA(Gln) + 35 tRNA(Glu) + 28 tRNA(Gly) + 18 tRNA(His) + 40 tRNA(Ile) + 42 tRNA(Leu) + 43 tRNA(Lys) + 9 tRNA(Met) + 34 tRNA(Phe) + 20 tRNA(Pro) + 51 tRNA(Ser) + 24 tRNA(Thr) + 7 tRNA(Trp) + 19 tRNA(Tyr) + 33 tRNA(Val) + YDR403W_peptide | cytoplasm | - | - | -
r_YDR408C_peptide_translation | 862 H2O + 431 ATP + 431 GTP + 21 Ala-tRNA(Ala) + 6 Arg-tRNA(Arg) + 6 Asn-tRNA(Asn) + 10 Asp-tRNA(Asp) + 5 Cys-tRNA(Cys) + 12 Gln-tRNA(Gln) + 17 Glu-tRNA(Glu) + 13 Gly-tRNA(Gly) + 7 His-tRNA(His) + 17 Ile-tRNA(Ile) + 23 Leu-tRNA(Leu) + 17 Lys-tRNA(Lys) + 4 Met-tRNA(Met) + 3 Phe-tRNA(Phe) + 9 Pro-tRNA(Pro) + 12 Ser-tRNA(Ser) + 9 Thr-tRNA(Thr) + 2 Trp-tRNA(Trp) + 6 Tyr-tRNA(Tyr) + 16 Val-tRNA(Val) -> 862 H+ + 862 phosphate + 431 ADP + 431 GDP + 21 tRNA(Ala) + 6 tRNA(Arg) + 6 tRNA(Asn) + 10 tRNA(Asp) + 5 tRNA(Cys) + 12 tRNA(Gln) + 17 tRNA(Glu) + 13 tRNA(Gly) + 7 tRNA(His) + 17 tRNA(Ile) + 23 tRNA(Leu) + 17 tRNA(Lys) + 4 tRNA(Met) + 3 tRNA(Phe) + 9 tRNA(Pro) + 12 tRNA(Ser) + 9 tRNA(Thr) + 2 tRNA(Trp) + 6 tRNA(Tyr) + 16 tRNA(Val) + YDR408C_peptide | cytoplasm | - | - | -
r_YDR410C_peptide_translation | 962 H2O + 481 ATP + 481 GTP + 10 Ala-tRNA(Ala) + 7 Arg-tRNA(Arg) + 8 Asn-tRNA(Asn) + 6 Asp-tRNA(Asp) + 3 Cys-tRNA(Cys) + 5 Gln-tRNA(Gln) + 14 Glu-tRNA(Glu) + 12 Gly-tRNA(Gly) + 11 His-tRNA(His) + 21 Ile-tRNA(Ile) + 32 Leu-tRNA(Leu) + 14 Lys-tRNA(Lys) + 5 Met-tRNA(Met) + 23 Phe-tRNA(Phe) + 8 Pro-tRNA(Pro) + 18 Ser-tRNA(Ser) + 11 Thr-tRNA(Thr) + 4 Trp-tRNA(Trp) + 13 Tyr-tRNA(Tyr) + 15 Val-tRNA(Val) -> 962 H+ + 962 phosphate + 481 ADP + 481 GDP + 10 tRNA(Ala) + 7 tRNA(Arg) + 8 tRNA(Asn) + 6 tRNA(Asp) + 3 tRNA(Cys) + 5 tRNA(Gln) + 14 tRNA(Glu) + 12 tRNA(Gly) + 11 tRNA(His) + 21 tRNA(Ile) + 32 tRNA(Leu) + 14 tRNA(Lys) + 5 tRNA(Met) + 23 tRNA(Phe) + 8 tRNA(Pro) + 18 tRNA(Ser) + 11 tRNA(Thr) + 4 tRNA(Trp) + 13 tRNA(Tyr) + 15 tRNA(Val) + YDR410C_peptide | cytoplasm | - | - | -
r_YDR428C_peptide_translation | 1050 H2O + 525 ATP + 525 GTP + 12 Ala-tRNA(Ala) + 10 Arg-tRNA(Arg) + 17 Asn-tRNA(Asn) + 16 Asp-tRNA(Asp) + 5 Cys-tRNA(Cys) + 13 Gln-tRNA(Gln) + 16 Glu-tRNA(Glu) + 10 Gly-tRNA(Gly) + 5 His-tRNA(His) + 19 Ile-tRNA(Ile) + 31 Leu-tRNA(Leu) + 14 Lys-tRNA(Lys) + 9 Met-tRNA(Met) + 10 Phe-tRNA(Phe) + 10 Pro-tRNA(Pro) + 18 Ser-tRNA(Ser) + 16 Thr-tRNA(Thr) + 2 Trp-tRNA(Trp) + 14 Tyr-tRNA(Tyr) + 15 Val-tRNA(Val) -> 1050 H+ + 1050 phosphate + 525 ADP + 525 GDP + 12 tRNA(Ala) + 10 tRNA(Arg) + 17 tRNA(Asn) + 16 tRNA(Asp) + 5 tRNA(Cys) + 13 tRNA(Gln) + 16 tRNA(Glu) + 10 tRNA(Gly) + 5 tRNA(His) + 19 tRNA(Ile) + 31 tRNA(Leu) + 14 tRNA(Lys) + 9 tRNA(Met) + 10 tRNA(Phe) + 10 tRNA(Pro) + 18 tRNA(Ser) + 16 tRNA(Thr) + 2 tRNA(Trp) + 14 tRNA(Tyr) + 15 tRNA(Val) + YDR428C_peptide | cytoplasm | - | - | -
r_YDR437W_peptide_translation | 566 H2O + 283 ATP + 283 GTP + 5 Ala-tRNA(Ala) + 2 Arg-tRNA(Arg) + 3 Asn-tRNA(Asn) + 11 Asp-tRNA(Asp) + 2 Cys-tRNA(Cys) + 5 Gln-tRNA(Gln) + 6 Glu-tRNA(Glu) + 6 Gly-tRNA(Gly) + His-tRNA(His) + 13 Ile-tRNA(Ile) + 20 Leu-tRNA(Leu) + 5 Lys-tRNA(Lys) + 8 Met-tRNA(Met) + 5 Phe-tRNA(Phe) + 6 Pro-tRNA(Pro) + 11 Ser-tRNA(Ser) + 14 Thr-tRNA(Thr) + 4 Trp-tRNA(Trp) + 9 Tyr-tRNA(Tyr) + 5 Val-tRNA(Val) -> 566 H+ + 566 phosphate + 283 ADP + 283 GDP + 5 tRNA(Ala) + 2 tRNA(Arg) + 3 tRNA(Asn) + 11 tRNA(Asp) + 2 tRNA(Cys) + 5 tRNA(Gln) + 6 tRNA(Glu) + 6 tRNA(Gly) + tRNA(His) + 13 tRNA(Ile) + 20 tRNA(Leu) + 5 tRNA(Lys) + 8 tRNA(Met) + 5 tRNA(Phe) + 6 tRNA(Pro) + 11 tRNA(Ser) + 14 tRNA(Thr) + 4 tRNA(Trp) + 9 tRNA(Tyr) + 5 tRNA(Val) + YDR437W_peptide | cytoplasm | - | - | -
r_YDR440W_peptide_translation | 2334 H2O + 1167 ATP + 1167 GTP + 20 Ala-tRNA(Ala) + 29 Arg-tRNA(Arg) + 41 Asn-tRNA(Asn) + 36 Asp-tRNA(Asp) + 10 Cys-tRNA(Cys) + 22 Gln-tRNA(Gln) + 32 Glu-tRNA(Glu) + 28 Gly-tRNA(Gly) + 10 His-tRNA(His) + 38 Ile-tRNA(Ile) + 53 Leu-tRNA(Leu) + 56 Lys-tRNA(Lys) + 11 Met-tRNA(Met) + 22 Phe-tRNA(Phe) + 27 Pro-tRNA(Pro) + 58 Ser-tRNA(Ser) + 33 Thr-tRNA(Thr) + 2 Trp-tRNA(Trp) + 25 Tyr-tRNA(Tyr) + 30 Val-tRNA(Val) -> 2334 H+ + 2334 phosphate + 1167 ADP + 1167 GDP + 20 tRNA(Ala) + 29 tRNA(Arg) + 41 tRNA(Asn) + 36 tRNA(Asp) + 10 tRNA(Cys) + 22 tRNA(Gln) + 32 tRNA(Glu) + 28 tRNA(Gly) + 10 tRNA(His) + 38 tRNA(Ile) + 53 tRNA(Leu) + 56 tRNA(Lys) + 11 tRNA(Met) + 22 tRNA(Phe) + 27 tRNA(Pro) + 58 tRNA(Ser) + 33 tRNA(Thr) + 2 tRNA(Trp) + 25 tRNA(Tyr) + 30 tRNA(Val) + YDR440W_peptide | cytoplasm | - | - | -
r_YDR441C_peptide_translation | 730 H2O + 365 ATP + 365 GTP + 14 Ala-tRNA(Ala) + 5 Arg-tRNA(Arg) + 2 Asn-tRNA(Asn) + 10 Asp-tRNA(Asp) + Cys-tRNA(Cys) + 5 Gln-tRNA(Gln) + 17 Glu-tRNA(Glu) + 15 Gly-tRNA(Gly) + 6 His-tRNA(His) + 16 Ile-tRNA(Ile) + 19 Leu-tRNA(Leu) + 10 Lys-tRNA(Lys) + 3 Met-tRNA(Met) + 16 Phe-tRNA(Phe) + 8 Pro-tRNA(Pro) + 10 Ser-tRNA(Ser) + 9 Thr-tRNA(Thr) + 3 Tyr-tRNA(Tyr) + 13 Val-tRNA(Val) -> 730 H+ + 730 phosphate + 365 ADP + 365 GDP + 14 tRNA(Ala) + 5 tRNA(Arg) + 2 tRNA(Asn) + 10 tRNA(Asp) + tRNA(Cys) + 5 tRNA(Gln) + 17 tRNA(Glu) + 15 tRNA(Gly) + 6 tRNA(His) + 16 tRNA(Ile) + 19 tRNA(Leu) + 10 tRNA(Lys) + 3 tRNA(Met) + 16 tRNA(Phe) + 8 tRNA(Pro) + 10 tRNA(Ser) + 9 tRNA(Thr) + 3 tRNA(Tyr) + 13 tRNA(Val) + YDR441C_peptide | cytoplasm | - | - | -
r_YDR452W_peptide_translation | 2702 H2O + 1351 ATP + 1351 GTP + 26 Ala-tRNA(Ala) + 33 Arg-tRNA(Arg) + 39 Asn-tRNA(Asn) + 49 Asp-tRNA(Asp) + 5 Cys-tRNA(Cys) + 16 Gln-tRNA(Gln) + 56 Glu-tRNA(Glu) + 33 Gly-tRNA(Gly) + 13 His-tRNA(His) + 43 Ile-tRNA(Ile) + 51 Leu-tRNA(Leu) + 68 Lys-tRNA(Lys) + 20 Met-tRNA(Met) + 35 Phe-tRNA(Phe) + 32 Pro-tRNA(Pro) + 45 Ser-tRNA(Ser) + 30 Thr-tRNA(Thr) + 11 Trp-tRNA(Trp) + 27 Tyr-tRNA(Tyr) + 43 Val-tRNA(Val) -> 2702 H+ + 2702 phosphate + 1351 ADP + 1351 GDP + 26 tRNA(Ala) + 33 tRNA(Arg) + 39 tRNA(Asn) + 49 tRNA(Asp) + 5 tRNA(Cys) + 16 tRNA(Gln) + 56 tRNA(Glu) + 33 tRNA(Gly) + 13 tRNA(His) + 43 tRNA(Ile) + 51 tRNA(Leu) + 68 tRNA(Lys) + 20 tRNA(Met) + 35 tRNA(Phe) + 32 tRNA(Pro) + 45 tRNA(Ser) + 30 tRNA(Thr) + 11 tRNA(Trp) + 27 tRNA(Tyr) + 43 tRNA(Val) + YDR452W_peptide | cytoplasm | - | - | -
r_YDR453C_peptide_translation | 790 H2O + 395 ATP + 395 GTP + 17 Ala-tRNA(Ala) + 6 Arg-tRNA(Arg) + 10 Asn-tRNA(Asn) + 12 Asp-tRNA(Asp) + 2 Cys-tRNA(Cys) + 5 Gln-tRNA(Gln) + 12 Glu-tRNA(Glu) + 14 Gly-tRNA(Gly) + 2 His-tRNA(His) + 12 Ile-tRNA(Ile) + 18 Leu-tRNA(Leu) + 18 Lys-tRNA(Lys) + 2 Met-tRNA(Met) + 11 Phe-tRNA(Phe) + 11 Pro-tRNA(Pro) + 10 Ser-tRNA(Ser) + 9 Thr-tRNA(Thr) + 3 Trp-tRNA(Trp) + 5 Tyr-tRNA(Tyr) + 18 Val-tRNA(Val) -> 790 H+ + 790 phosphate + 395 ADP + 395 GDP + 17 tRNA(Ala) + 6 tRNA(Arg) + 10 tRNA(Asn) + 12 tRNA(Asp) + 2 tRNA(Cys) + 5 tRNA(Gln) + 12 tRNA(Glu) + 14 tRNA(Gly) + 2 tRNA(His) + 12 tRNA(Ile) + 18 tRNA(Leu) + 18 tRNA(Lys) + 2 tRNA(Met) + 11 tRNA(Phe) + 11 tRNA(Pro) + 10 tRNA(Ser) + 9 tRNA(Thr) + 3 tRNA(Trp) + 5 tRNA(Tyr) + 18 tRNA(Val) + YDR453C_peptide | cytoplasm | - | - | -
r_YDR454C_peptide_translation | 754 H2O + 377 ATP + 377 GTP + 15 Ala-tRNA(Ala) + 7 Arg-tRNA(Arg) + 8 Asn-tRNA(Asn) + 11 Asp-tRNA(Asp) + Cys-tRNA(Cys) + 4 Gln-tRNA(Gln) + 15 Glu-tRNA(Glu) + 13 Gly-tRNA(Gly) + His-tRNA(His) + 11 Ile-tRNA(Ile) + 12 Leu-tRNA(Leu) + 19 Lys-tRNA(Lys) + 4 Met-tRNA(Met) + 11 Phe-tRNA(Phe) + 7 Pro-tRNA(Pro) + 19 Ser-tRNA(Ser) + 10 Thr-tRNA(Thr) + Trp-tRNA(Trp) + 6 Tyr-tRNA(Tyr) + 13 Val-tRNA(Val) -> 754 H+ + 754 phosphate + 377 ADP + 377 GDP + 15 tRNA(Ala) + 7 tRNA(Arg) + 8 tRNA(Asn) + 11 tRNA(Asp) + tRNA(Cys) + 4 tRNA(Gln) + 15 tRNA(Glu) + 13 tRNA(Gly) + tRNA(His) + 11 tRNA(Ile) + 12 tRNA(Leu) + 19 tRNA(Lys) + 4 tRNA(Met) + 11 tRNA(Phe) + 7 tRNA(Pro) + 19 tRNA(Ser) + 10 tRNA(Thr) + tRNA(Trp) + 6 tRNA(Tyr) + 13 tRNA(Val) + YDR454C_peptide | cytoplasm | - | - | -